Organism: Mus musculus
Category: Metabolic
Propagated by homology from PW032951

Description:
A triglyceride (TG, triacylglycerol, TAG, or triacylglyceride) is an ester derived from glycerol and three fatty acids. Triglycerides are the main constituents of body fat in humans and other animals, as well as vegetable fat. They are also present in the blood to enable the bidirectional transference of adipose fat and blood glucose from the liver, and are a major component of human skin oils. (Wikipedia) De novo biosynthesis of triglycerides is also known as the phosphatidic acid pathway, and it is mainly associated with the liver and adipose tissue. All membrane-localized enzymes are coloured dark green in the image. First, dihydroxyacetone phosphate (or glycerone phosphate) from glycolysis is used by the cytosolic enzyme glycerol-3-phosphate dehydrogenase [NAD(+)] to synthesize sn-glycerol 3-phosphate. Second, the mitochondrial outer membrane enzyme glycerol-3-phosphate acyltransferase esterifies an acyl-group to the sn-1 position of sn-glycerol 3-phosphate to form 1-acyl-sn-glycerol 3-phosphate (lysophosphatidic acid or LPA). The next three steps are localized to the endoplasmic reticulum membrane. The enzyme 1-acyl-sn-glycerol-3-phosphate acyltransferase converts LPA into phosphatidic acid (1,2-diacyl-sn-glycerol 3-phosphate) by esterifying an acyl-group to the sn-2 position of the glycerol backbone. Next, magnesium-dependent phosphatidate phosphatase catalyzes the conversion of phosphatidic acid into diacylglycerol. Last, the enzyme diacylglycerol O-acyltransferase synthesizes triacylglycerol from diacylglycerol and a fatty acyl-CoA.

Reactions among these elements:
1. Dihydroxyacetone phosphate + NADH => Glycerol 3-phosphate + NAD; catalyst: Glycerol-3-phosphate dehydrogenase [NAD(+)], cytoplasmic (Gpd1)
2. Decanoyl-CoA + Glycerol 3-phosphate => Coenzyme A + LysoPA(10:0/0:0); catalyst: Glycerol-3-phosphate acyltransferase (Gpam), glycerol-3-phosphate acyltransferase
3. LysoPA(10:0/0:0) + Anteisopentacosanoyl-CoA => Coenzyme A + PA(10:0/a-25:0); catalyst: 1-Acyl-sn-glycerol-3-phosphate acyltransferase (Agpat2)
4. PA(10:0/a-25:0) + Water => DG(10:0/a-25:0/0:0) + Phosphate; catalyst: Phosphatidate phosphatase (Lpin1)
5. DG(10:0/a-25:0/0:0) + Anteisoheneicosanoyl-CoA => TG(10:0/a-25:0/a-21:0) + Coenzyme A; catalyst: Diacylglycerol O-acyltransferase

Proteins:
Glycerol-3-phosphate dehydrogenase [NAD(+)], cytoplasmic (Gpd1, P13707); Glycerol-3-phosphate dehydrogenase [NAD(+)], cytoplasmic (Gpd1, Q5DTS5); Glycerol-3-phosphate acyltransferase; 1-acyl-sn-glycerol-3-phosphate acyltransferase

Genes in the diagram:
Gpam, Agpat1, Lpin1, Dgat1

Metabolites:
Anteisoheneicosanoyl-CoA; Anteisopentacosanoyl-CoA; Coenzyme A; Decanoyl-CoA; DG(10:0/a-25:0/0:0); Dihydroxyacetone phosphate; Glycerol 3-phosphate; Hydrogen Ion; LysoPA(10:0/0:0); NAD; NADH; PA(10:0/a-25:0); Phosphate; TG(10:0/a-25:0/a-21:0); Water

Pathway: De Novo Triacylglycerol Biosynthesis TG(10:0/a-25:0/a-21:0) (PW141322)